Glutathione metabolism in Lactiplantibacillus plantarum
Subsystem of Lactobacillus plantarum strain MHO2.9 (Tjmoutinho/Lactobacillus), a genome-scale metabolic model of Lactiplantibacillus plantarum. It holds 5 reactions and 5 genes.
The model file names no subsystems; reactions are grouped by the subsystem or pathway that their identifiers have in BiGG, VMH, KEGG or MetaCyc, so a group may be only a fragment of its pathway.

1. L-cysteinylglycine dipeptidase, EC 3.4.11.1, 3.4.11.2, 3.4.11.23
   H2O + Cys-Gly <-> Glycine + L-Cysteine  (cytosol)
   Genes: 1590_._338_._peg_._751 or 1590_._338_._peg_._2134

2. gamma-L-Glutamyl-L-cysteine:glycine ligase (ADP-forming), EC 6.3.2.3
   ATP + Glycine + gamma-Glutamylcysteine -> ADP + Phosphate + GSH + H+  (cytosol)
   Genes: 1590_._338_._peg_._1075

3. Glutathione:hydrogen-peroxide oxidoreductase, EC 1.11.1.9
   H2O2 + 2 GSH -> 2 H2O + Oxidized glutathione  (cytosol)
   Genes: 1590_._338_._peg_._776 or 1590_._338_._peg_._776

4. Thiosulfate:thiol sulfurtransferase, EC 2.8.1.3
   2 GSH + H2S2O3 <-> H+ + Sulfite + Oxidized glutathione + H2S  (cytosol)
   Genes: 1590_._338_._peg_._2201

5. L-Glutamate:L-cysteine gamma-ligase (ADP-forming), EC 6.3.2.2
   ATP + L-Glutamate + L-Cysteine -> ADP + Phosphate + H+ + gamma-Glutamylcysteine  (cytosol)
   Genes: 1590_._338_._peg_._1075

Genes: 1590_._338_._peg_._1075, 1590_._338_._peg_._751, 1590_._338_._peg_._2134, 1590_._338_._peg_._776, 1590_._338_._peg_._2201